Generated by homology with MetaCyc database (JunGeng/Microbiota-D3): glutaryl-CoA degradation
Organism: Ruminococcaceae bacterium D16
3 reactions and 4 genes.

- 2 acetyl-CoA <-> acetoacetyl-CoA + coenzyme A in the system. acetyl-CoA C-acetyltransferase;acetoacetyl-CoA thiolase;acetyl-CoA acetyltransferase;acetoacetyl-CoA beta-ketothiolase (EC 2.3.1.9), encoded by WP_020989957.1. Rhea 21039; KEGG R00238.
- NAD+ + (S)-3-hydroxybutanoyl-CoA <-> acetoacetyl-CoA + NADH + H+ in the system. (S)-3-hydroxybutyryl-CoA dehydrogenase;hydroxybutyryl-coA dehydrogenase;(S)-3-hydroxybutanoyl-CoA dehydrogeanse (EC 1.1.1.35), encoded by WP_008980057.1 or WP_008981912.1. Rhea 30802; KEGG R01975.
- (S)-3-hydroxybutanoyl-CoA <-> crotonyl-CoA + H2O in the system. crotonyl-CoA hydratase;(S)-3-hydroxybutanoyl-CoA hydratase;crotonase;(S)-3-hydroxybutanoyl-CoA hydro-lyase (crotonoyl-CoA-forming);3-hydroxybutyryl-CoA dehydratase (EC 4.2.1.150), encoded by WP_008981716.1. Rhea 26561; KEGG R03026.